Model Exported from COBRA Toolbox (hongzhonglu/yeast_GEM_multi_omics_analysis): Inositol phosphate metabolism
Organism: Saccharomyces cerevisiae S288C
46 reactions and 7 genes.

1. 4PP-IP5 depyrophosphorylation to IP6
   4-diphospho-1D-myo-inositol pentakisphosphate + H2O => H+ + myo-inositol hexakisphosphate + phosphate  (cytoplasm)
   Genes: VIP1 [YLR410W] or DDP1 [YOR163W]
   Note: model.S(601,56) curated (PR #222) | rxnDirection curated (PR #227)

2. 5-diphosphoinositol-1,2,3,4,6-pentakisphosphate diphosphohydrolase
   5-diphospho-1D-myo-inositol pentakisphosphate + H2O => H+ + myo-inositol hexakisphosphate + phosphate  (cytoplasm)
   Genes: DDP1 [YOR163W]
   Note: model.S(601,65) curated (PR #222)

3. 6PP-IP5 depyrophosphorylation to IP6
   6-diphospho-1D-myo-inositol pentakisphosphate + H2O => H+ + myo-inositol hexakisphosphate + phosphate  (cytoplasm)
   Genes: VIP1 [YLR410W] or DDP1 [YOR163W]
   Note: model.S(601,75) curated (PR #222) | rxnDirection curated (PR #227)

4. diphosphoinositol-1,3,4,6-tetrakisphosphate diphosphohydrolase
   5,6-bis(diphospho)-1D-myo-inositol tetrakisphosphate + 3 H2O => 3 H+ + myo-inositol 1,3,4,5,6-pentakisphosphate + 3 phosphate  (cytoplasm)
   Genes: DDP1 [YOR163W]
   Note: model.S(601,314) curated (PR #222)

5. myo-inositol-1-phosphate synthase
   D-glucose 6-phosphate => 1D-myo-inositol 1-phosphate  (cytoplasm)
   Genes: INO1 [YJL153C]

6. myo-inositol 1-phosphatase
   1D-myo-inositol 1-phosphate + H2O => myo-inositol + phosphate  (cytoplasm)
   Genes: INM2 [YDR287W] or INM1 [YHR046C]

7. PI synthase (1-16:0, 2-16:1), ER membrane
   CDP-diacylglycerol (1-16:0, 2-16:1) + myo-inositol => 2 H+ + CMP + 1-phosphatidyl-1D-myo-inositol (1-16:0, 2-16:1)  (cytoplasm)
   Genes: PIS1 [YPR113W]
   Note: model.S(1281,1146) curated (PR #222)

8. PI synthase (1-16:1, 2-16:1), ER membrane
   CDP-diacylglycerol (1-16:1, 2-16:1) + myo-inositol => 2 H+ + CMP + 1-phosphatidyl-1D-myo-inositol (1-16:1, 2-16:1)  (cytoplasm)
   Genes: PIS1 [YPR113W]
   Note: model.S(1281,1147) curated (PR #222)

9. PI synthase (1-18:0, 2-16:1), ER membrane
   CDP-diacylglycerol (1-18:0, 2-16:1) + myo-inositol => 2 H+ + CMP + 1-phosphatidyl-1D-myo-inositol (1-18:0, 2-16:1)  (cytoplasm)
   Genes: PIS1 [YPR113W]
   Note: model.S(1281,1148) curated (PR #222)

10. PI synthase (1-18:1, 2-16:1), ER membrane
   CDP-diacylglycerol (1-18:1, 2-16:1) + myo-inositol => 2 H+ + CMP + 1-phosphatidyl-1D-myo-inositol (1-18:1, 2-16:1)  (cytoplasm)
   Genes: PIS1 [YPR113W]
   Note: model.S(1281,1149) curated (PR #222)

11. PI synthase (1-16:0, 2-18:1), ER membrane
   CDP-diacylglycerol (1-16:0, 2-18:1) + myo-inositol => 2 H+ + CMP + 1-phosphatidyl-1D-myo-inositol (1-16:0, 2-18:1)  (cytoplasm)
   Genes: PIS1 [YPR113W]
   Note: model.S(1281,1150) curated (PR #222)

12. PI synthase (1-16:1, 2-18:1), ER membrane
   CDP-diacylglycerol (1-16:1, 2-18:1) + myo-inositol => 2 H+ + CMP + 1-phosphatidyl-1D-myo-inositol (1-16:1, 2-18:1)  (cytoplasm)
   Genes: PIS1 [YPR113W]
   Note: model.S(1281,1151) curated (PR #222)

13. PI synthase (1-18:0, 2-18:1), ER membrane
   CDP-diacylglycerol (1-18:0, 2-18:1) + myo-inositol => 2 H+ + CMP + 1-phosphatidyl-1D-myo-inositol (1-18:0, 2-18:1)  (cytoplasm)
   Genes: PIS1 [YPR113W]
   Note: model.S(1281,1152) curated (PR #222)

14. PI synthase (1-18:1, 2-18:1), ER membrane
   CDP-diacylglycerol (1-18:1, 2-18:1) + myo-inositol => 2 H+ + CMP + 1-phosphatidyl-1D-myo-inositol (1-18:1, 2-18:1)  (cytoplasm)
   Genes: PIS1 [YPR113W]
   Note: model.S(1281,1153) curated (PR #222)

15. PI 3-P phosphatase (1-16:0, 2-16:1), ER membrane
   H2O + 1-phosphatidyl-1D-myo-inositol 3-phosphate (1-16:0, 2-16:1) => 2 H+ + phosphate + 1-phosphatidyl-1D-myo-inositol (1-16:0, 2-16:1)  (cytoplasm)
   Genes: SAC1 [YKL212W]
   Note: model.S(1281,1802) curated (PR #222)

16. PI 3-P phosphatase (1-16:1, 2-16:1), ER membrane
   H2O + 1-phosphatidyl-1D-myo-inositol 3-phosphate (1-16:1, 2-16:1) => 2 H+ + phosphate + 1-phosphatidyl-1D-myo-inositol (1-16:1, 2-16:1)  (cytoplasm)
   Genes: SAC1 [YKL212W]
   Note: model.S(1281,1803) curated (PR #222)

17. PI 3-P phosphatase (1-18:0, 2-16:1), ER membrane
   H2O + 1-phosphatidyl-1D-myo-inositol 3-phosphate (1-18:0, 2-16:1) => 2 H+ + phosphate + 1-phosphatidyl-1D-myo-inositol (1-18:0, 2-16:1)  (cytoplasm)
   Genes: SAC1 [YKL212W]
   Note: model.S(1281,1804) curated (PR #222)

18. PI 3-P phosphatase (1-18:1, 2-16:1), ER membrane
   H2O + 1-phosphatidyl-1D-myo-inositol 3-phosphate (1-18:1, 2-16:1) => 2 H+ + phosphate + 1-phosphatidyl-1D-myo-inositol (1-18:1, 2-16:1)  (cytoplasm)
   Genes: SAC1 [YKL212W]
   Note: model.S(1281,1805) curated (PR #222)

19. PI 3-P phosphatase (1-16:0, 2-18:1), ER membrane
   H2O + 1-phosphatidyl-1D-myo-inositol 3-phosphate (1-16:0, 2-18:1) => 2 H+ + phosphate + 1-phosphatidyl-1D-myo-inositol (1-16:0, 2-18:1)  (cytoplasm)
   Genes: SAC1 [YKL212W]
   Note: model.S(1281,1806) curated (PR #222)

20. PI 3-P phosphatase (1-16:1, 2-18:1), ER membrane
   H2O + 1-phosphatidyl-1D-myo-inositol 3-phosphate (1-16:1, 2-18:1) => 2 H+ + phosphate + 1-phosphatidyl-1D-myo-inositol (1-16:1, 2-18:1)  (cytoplasm)
   Genes: SAC1 [YKL212W]
   Note: model.S(1281,1807) curated (PR #222)

21. PI 3-P phosphatase (1-18:0, 2-18:1), ER membrane
   H2O + 1-phosphatidyl-1D-myo-inositol 3-phosphate (1-18:0, 2-18:1) => 2 H+ + phosphate + 1-phosphatidyl-1D-myo-inositol (1-18:0, 2-18:1)  (cytoplasm)
   Genes: SAC1 [YKL212W]
   Note: model.S(1281,1808) curated (PR #222)

22. PI 3-P phosphatase (1-18:1, 2-18:1), ER membrane
   H2O + 1-phosphatidyl-1D-myo-inositol 3-phosphate (1-18:1, 2-18:1) => 2 H+ + phosphate + 1-phosphatidyl-1D-myo-inositol (1-18:1, 2-18:1)  (cytoplasm)
   Genes: SAC1 [YKL212W]
   Note: model.S(1281,1809) curated (PR #222)

23. PI 3-P phosphatase (1-16:0, 2-16:1), Golgi membrane
   H2O + 1-phosphatidyl-1D-myo-inositol 3-phosphate (1-16:0, 2-16:1) => phosphate + 2 H+ + 1-phosphatidyl-1D-myo-inositol (1-16:0, 2-16:1)  (cytoplasm)
   Genes: SAC1 [YKL212W]
   Note: model.S(1640,1810) curated (PR #222)

24. PI 3-P phosphatase (1-16:1, 2-16:1), Golgi membrane
   H2O + 1-phosphatidyl-1D-myo-inositol 3-phosphate (1-16:1, 2-16:1) => phosphate + 2 H+ + 1-phosphatidyl-1D-myo-inositol (1-16:1, 2-16:1)  (cytoplasm)
   Genes: SAC1 [YKL212W]
   Note: model.S(1640,1811) curated (PR #222)

25. PI 3-P phosphatase (1-18:0, 2-16:1), Golgi membrane
   H2O + 1-phosphatidyl-1D-myo-inositol 3-phosphate (1-18:0, 2-16:1) => phosphate + 2 H+ + 1-phosphatidyl-1D-myo-inositol (1-18:0, 2-16:1)  (cytoplasm)
   Genes: SAC1 [YKL212W]
   Note: model.S(1640,1812) curated (PR #222)

26. PI 3-P phosphatase (1-18:1, 2-16:1), Golgi membrane
   H2O + 1-phosphatidyl-1D-myo-inositol 3-phosphate (1-18:1, 2-16:1) => phosphate + 2 H+ + 1-phosphatidyl-1D-myo-inositol (1-18:1, 2-16:1)  (cytoplasm)
   Genes: SAC1 [YKL212W]
   Note: model.S(1640,1813) curated (PR #222)

27. PI 3-P phosphatase (1-16:0, 2-18:1), Golgi membrane
   H2O + 1-phosphatidyl-1D-myo-inositol 3-phosphate (1-16:0, 2-18:1) => phosphate + 2 H+ + 1-phosphatidyl-1D-myo-inositol (1-16:0, 2-18:1)  (cytoplasm)
   Genes: SAC1 [YKL212W]
   Note: model.S(1640,1814) curated (PR #222)

28. PI 3-P phosphatase (1-16:1, 2-18:1), Golgi membrane
   H2O + 1-phosphatidyl-1D-myo-inositol 3-phosphate (1-16:1, 2-18:1) => phosphate + 2 H+ + 1-phosphatidyl-1D-myo-inositol (1-16:1, 2-18:1)  (cytoplasm)
   Genes: SAC1 [YKL212W]
   Note: model.S(1640,1815) curated (PR #222)

29. PI 3-P phosphatase (1-18:0, 2-18:1), Golgi membrane
   H2O + 1-phosphatidyl-1D-myo-inositol 3-phosphate (1-18:0, 2-18:1) => phosphate + 2 H+ + 1-phosphatidyl-1D-myo-inositol (1-18:0, 2-18:1)  (cytoplasm)
   Genes: SAC1 [YKL212W]
   Note: model.S(1640,1816) curated (PR #222)

30. PI 3-P phosphatase (1-18:1, 2-18:1), Golgi membrane
   H2O + 1-phosphatidyl-1D-myo-inositol 3-phosphate (1-18:1, 2-18:1) => phosphate + 2 H+ + 1-phosphatidyl-1D-myo-inositol (1-18:1, 2-18:1)  (cytoplasm)
   Genes: SAC1 [YKL212W]
   Note: model.S(1640,1817) curated (PR #222)

31. PI 4-P phosphatase (1-16:0, 2-16:1), ER membrane
   H2O + 1-phosphatidyl-1D-myo-inositol 4-phosphate (1-16:0, 2-16:1) => 2 H+ + phosphate + 1-phosphatidyl-1D-myo-inositol (1-16:0, 2-16:1)  (cytoplasm)
   Genes: SAC1 [YKL212W]
   Note: model.S(1281,1834) curated (PR #222)

32. PI 4-P phosphatase (1-16:1, 2-16:1), ER membrane
   H2O + 1-phosphatidyl-1D-myo-inositol 4-phosphate (1-16:1, 2-16:1) => 2 H+ + phosphate + 1-phosphatidyl-1D-myo-inositol (1-16:1, 2-16:1)  (cytoplasm)
   Genes: SAC1 [YKL212W]
   Note: model.S(1281,1835) curated (PR #222)

33. PI 4-P phosphatase (1-18:0, 2-16:1), ER membrane
   H2O + 1-phosphatidyl-1D-myo-inositol 4-phosphate (1-18:0, 2-16:1) => 2 H+ + phosphate + 1-phosphatidyl-1D-myo-inositol (1-18:0, 2-16:1)  (cytoplasm)
   Genes: SAC1 [YKL212W]
   Note: model.S(1281,1836) curated (PR #222)

34. PI 4-P phosphatase (1-18:1, 2-16:1), ER membrane
   H2O + 1-phosphatidyl-1D-myo-inositol 4-phosphate (1-18:1, 2-16:1) => 2 H+ + phosphate + 1-phosphatidyl-1D-myo-inositol (1-18:1, 2-16:1)  (cytoplasm)
   Genes: SAC1 [YKL212W]
   Note: model.S(1281,1837) curated (PR #222)

35. PI 4-P phosphatase (1-16:0, 2-18:1), ER membrane
   H2O + 1-phosphatidyl-1D-myo-inositol 4-phosphate (1-16:0, 2-18:1) => 2 H+ + phosphate + 1-phosphatidyl-1D-myo-inositol (1-16:0, 2-18:1)  (cytoplasm)
   Genes: SAC1 [YKL212W]
   Note: model.S(1281,1838) curated (PR #222)

36. PI 4-P phosphatase (1-16:1, 2-18:1), ER membrane
   H2O + 1-phosphatidyl-1D-myo-inositol 4-phosphate (1-16:1, 2-18:1) => 2 H+ + phosphate + 1-phosphatidyl-1D-myo-inositol (1-16:1, 2-18:1)  (cytoplasm)
   Genes: SAC1 [YKL212W]
   Note: model.S(1281,1839) curated (PR #222)

37. PI 4-P phosphatase (1-18:0, 2-18:1), ER membrane
   H2O + 1-phosphatidyl-1D-myo-inositol 4-phosphate (1-18:0, 2-18:1) => 2 H+ + phosphate + 1-phosphatidyl-1D-myo-inositol (1-18:0, 2-18:1)  (cytoplasm)
   Genes: SAC1 [YKL212W]
   Note: model.S(1281,1840) curated (PR #222)

38. PI 4-P phosphatase (1-18:1, 2-18:1), ER membrane
   H2O + 1-phosphatidyl-1D-myo-inositol 4-phosphate (1-18:1, 2-18:1) => 2 H+ + phosphate + 1-phosphatidyl-1D-myo-inositol (1-18:1, 2-18:1)  (cytoplasm)
   Genes: SAC1 [YKL212W]
   Note: model.S(1281,1841) curated (PR #222)

39. PI 4-P phosphatase (1-16:0, 2-16:1), Golgi membrane
   H2O + 1-phosphatidyl-1D-myo-inositol 4-phosphate (1-16:0, 2-16:1) => phosphate + 2 H+ + 1-phosphatidyl-1D-myo-inositol (1-16:0, 2-16:1)  (cytoplasm)
   Genes: SAC1 [YKL212W]
   Note: model.S(1640,1842) curated (PR #222)

40. PI 4-P phosphatase (1-16:1, 2-16:1), Golgi membrane
   H2O + 1-phosphatidyl-1D-myo-inositol 4-phosphate (1-16:1, 2-16:1) => phosphate + 2 H+ + 1-phosphatidyl-1D-myo-inositol (1-16:1, 2-16:1)  (cytoplasm)
   Genes: SAC1 [YKL212W]
   Note: model.S(1640,1843) curated (PR #222)

41. PI 4-P phosphatase (1-18:0, 2-16:1), Golgi membrane
   H2O + 1-phosphatidyl-1D-myo-inositol 4-phosphate (1-18:0, 2-16:1) => phosphate + 2 H+ + 1-phosphatidyl-1D-myo-inositol (1-18:0, 2-16:1)  (cytoplasm)
   Genes: SAC1 [YKL212W]
   Note: model.S(1640,1844) curated (PR #222)

42. PI 4-P phosphatase (1-18:1, 2-16:1), Golgi membrane
   H2O + 1-phosphatidyl-1D-myo-inositol 4-phosphate (1-18:1, 2-16:1) => phosphate + 2 H+ + 1-phosphatidyl-1D-myo-inositol (1-18:1, 2-16:1)  (cytoplasm)
   Genes: SAC1 [YKL212W]
   Note: model.S(1640,1845) curated (PR #222)

43. PI 4-P phosphatase (1-16:0, 2-18:1), Golgi membrane
   H2O + 1-phosphatidyl-1D-myo-inositol 4-phosphate (1-16:0, 2-18:1) => phosphate + 2 H+ + 1-phosphatidyl-1D-myo-inositol (1-16:0, 2-18:1)  (cytoplasm)
   Genes: SAC1 [YKL212W]
   Note: model.S(1640,1846) curated (PR #222)

44. PI 4-P phosphatase (1-16:1, 2-18:1), Golgi membrane
   H2O + 1-phosphatidyl-1D-myo-inositol 4-phosphate (1-16:1, 2-18:1) => phosphate + 2 H+ + 1-phosphatidyl-1D-myo-inositol (1-16:1, 2-18:1)  (cytoplasm)
   Genes: SAC1 [YKL212W]
   Note: model.S(1640,1847) curated (PR #222)

45. PI 4-P phosphatase (1-18:0, 2-18:1), Golgi membrane
   H2O + 1-phosphatidyl-1D-myo-inositol 4-phosphate (1-18:0, 2-18:1) => phosphate + 2 H+ + 1-phosphatidyl-1D-myo-inositol (1-18:0, 2-18:1)  (cytoplasm)
   Genes: SAC1 [YKL212W]
   Note: model.S(1640,1848) curated (PR #222)

46. PI 4-P phosphatase (1-18:1, 2-18:1), Golgi membrane
   H2O + 1-phosphatidyl-1D-myo-inositol 4-phosphate (1-18:1, 2-18:1) => phosphate + 2 H+ + 1-phosphatidyl-1D-myo-inositol (1-18:1, 2-18:1)  (cytoplasm)
   Genes: SAC1 [YKL212W]
   Note: model.S(1640,1849) curated (PR #222)